One subsystem of AGORA2 Escherichia coli 10 0869, a genome-scale metabolic model of Escherichia coli 10 0869, version 2.01: 86 reactions and 71 genes.

1. 2,3-Cyclic UMP 3-nucleotidohydrolase, EC 3.1.4.16
   2,3-cyclic UMP(1-) + H2O -> 3-UMP(2-) + H+  (cytosol)
   Genes: BC20_RS01355
   MetaNetX MNXR34

2. 2,3-Cyclic CMP 3-nucleotidohydrolase, EC 3.1.4.16
   2,3-Cyclic CMP + H2O -> 3-cmp + H+  (cytosol)
   Genes: BC20_RS01355
   MetaNetX MNXR35

3. 2,3-Cyclic AMP 3-nucleotidohydrolase, EC 3.1.4.16
   2,3-Cyclic AMP + H2O -> 3-AMP(2-) + H+  (cytosol)
   Genes: BC20_RS01355
   MetaNetX MNXR36

4. 2,3-Cyclic GMP 3-nucleotidohydrolase, EC 3.1.4.16
   2,3-Cyclic GMP + H2O -> 3-GMP + H+  (cytosol)
   Genes: BC20_RS01355
   MetaNetX MNXR37

5. Adenylate Kinase, EC 2.7.4.3
   AMP + ATP <-> 2 ADP  (cytosol)
   Genes: 1005467.3.470_17.peg
   Rhea 12976; KEGG R00127; MetaNetX MNXR95450

6. Adentylate Kinase (GTP), EC 2.7.4.10, 2.7.4.4
   AMP + GTP <-> ADP + GDP  (cytosol)
   Genes: 1005467.3.470_17.peg
   MetaNetX MNXR95452

7. Adenylate Cyclase, EC 4.6.1.1
   ATP -> 3,5-cyclic AMP(1-) + Diphosphate  (cytosol)
   Genes: (BC20_RS07210 or WP_000281680.1 or BC20_RS03435) or (WP_000281680.1 or BC20_RS07210 or BC20_RS03435)
   Rhea 15392; KEGG R00089; MetaNetX MNXR95444

8. 3, 5-Cyclic-Nucleotide Phosphodiesterase, EC 3.1.4.17, 3.1.4.53
   3,5-cyclic AMP(1-) + H2O -> AMP + H+  (cytosol)
   Genes: BC20_RS07290
   Rhea 25280; KEGG R00191; MetaNetX MNXR95886

9. ADPribose Diphosphatase, EC 3.6.1.13
   ADPribose + H2O -> AMP + 2 H+ + alpha-D-Ribose 5-phosphate  (cytosol)
   Genes: WP_000917117.1 or BC20_RS07280
   MetaNetX MNXR95480

10. AMP nucleosidase, EC 3.2.2.4
   AMP + H2O -> Adenine + alpha-D-Ribose 5-phosphate  (cytosol)
   Genes: WP_001060244.1 or BC20_RS12580
   MetaNetX MNXR68363

11. adenine deaminase, EC 3.5.4.2
   Adenine + H2O + H+ -> Hypoxanthine + Ammonium  (cytosol)
   Genes: WP_001065705.1 or BC20_RS04080
   Rhea 23691; KEGG R01244; MetaNetX MNXR95443

12. hypoxanthine dehydrogenase, EC 1.17.1.4
   H2O + Hypoxanthine + NAD+ -> H+ + NADH + Xanthine  (cytosol)
   Genes: BC20_RS08100 or BC20_RS08095 or BC20_RS08090
   Rhea 24673; KEGG R01768; MetaNetX MNXR100747

13. Purine-Nucleoside Phosphorylase (Xanthosine), EC 2.4.2.-, 2.4.2.1
   phosphate + xanthosine <-> alpha-D-Ribose 1-phosphate + Xanthine  (cytosol)
   Genes: BC20_RS00660 or WP_000224877.1
   Rhea 27641; KEGG R02297; MetaNetX MNXR103349

14. Purine-Nucleoside Phosphorylase (Adenosine), EC 2.4.2.1
   Adenosine + phosphate <-> Adenine + alpha-D-Ribose 1-phosphate  (cytosol)
   Genes: BC20_RS00660 or WP_000224877.1
   Rhea 27645; KEGG R01561; MetaNetX MNXR103343

15. Ap4A hydrolase, EC 3.6.1.41
   P(1),P(4)-bis(5-adenosyl) tetraphosphate(4-) + H2O -> 2 ADP + 2 H+  (cytosol)
   Genes: BC20_RS00340
   MetaNetX MNXR734

16. 3, 5-Bisphosphate Nucleotidase, EC 3.1.3.7, 3.1.3.97
   H2O + adenosine 3,5-bismonophosphate(4-) -> AMP + phosphate  (cytosol)
   Genes: BC20_RS01350
   Rhea 10043; KEGG R00188; MetaNetX MNXR96321

17. 3,5-Cyclic-nucleotide 5-nucleotidohydrolase
   3,5-Cyclic nucleotide + H2O <-> Nucleoside 5-phosphate  (cytosol)
   Genes: BC20_RS07290

18. ATPcytidine 5-Phosphotransferase, EC 2.7.1.213, 2.7.1.48
   ATP + Cytidine -> ADP + CMP + H+  (cytosol)
   Genes: BC20_RS12080 or WP_001295424.1 or (BC20_RS08440 or WP_000808390.1)
   Rhea 24677; KEGG R00513; MetaNetX MNXR97041

19. cytidine kinase (GTP), EC 2.7.1.213, 2.7.1.48
   Cytidine + GTP -> CMP + GDP + H+  (cytosol)
   Genes: BC20_RS12080 or WP_001295424.1 or (WP_000808390.1 or BC20_RS08440)
   Rhea 28165; KEGG R00517; MetaNetX MNXR97042

20. Cytidylate Kinase (CMP), EC 2.7.4.14, 2.7.4.25
   ATP + CMP <-> ADP + CDP  (cytosol)
   Genes: BC20_RS19995 or WP_000125016.1
   Rhea 11603; KEGG R00512; MetaNetX MNXR97047

21. adenylate kinase (CTP)
   AMP + CTP <-> ADP + CDP  (cytosol)
   Genes: 1005467.3.470_17.peg

22. Nucleoside-Diphosphate Kinase (ATP:CDP), EC 2.7.4.6
   ATP + CDP <-> ADP + CTP  (cytosol)
   Genes: BC20_RS09700 or WP_000963837.1
   Rhea 25240; KEGG R00570; MetaNetX MNXR101936

23. dCTP deaminase, EC 3.5.4.13
   CTP + H2O + H+ -> Ammonium + UTP  (cytosol)
   Genes: BC20_RS12085 or WP_001234777.1
   MetaNetX MNXR82167

24. CTP Synthase (NH3), EC 6.3.4.2
   ATP + Ammonium + UTP -> ADP + CTP + 2 H+ + phosphate  (cytosol)
   Genes: BC20_RS08550 or (WP_000207678.1 or BC20_RS06635)
   Rhea 16600; KEGG R00571; MetaNetX MNXR96944

25. ribonucleoside-triphosphate reductase (CTP), EC 1.17.4.2
   CTP + Reduced thioredoxin -> dCTP + H2O + Oxidized thioredoxin  (cytosol)
   Genes: BC20_RS01250
   KEGG R02022; MetaNetX MNXR104076

26. adenylate kinase (dCTP)
   AMP + dCTP <-> ADP + dCDP  (cytosol)
   Genes: 1005467.3.470_17.peg

27. Cytidylate Kinase (dCMP), EC 2.7.4.13, 2.7.4.14, 2.7.4.25
   ATP + dCMP <-> ADP + dCDP  (cytosol)
   Genes: BC20_RS19995 or WP_000125016.1
   Rhea 25097; KEGG R01665; MetaNetX MNXR97053

28. Nucleoside-Diphosphate Kinase (ATP:dCDP), EC 2.7.4.6
   ATP + dCDP <-> ADP + dCTP  (cytosol)
   Genes: BC20_RS09700 or WP_000963837.1
   Rhea 27681; KEGG R02326; MetaNetX MNXR101939

29. dCTP deaminase, EC 3.5.4.13
   dCTP + H2O + H+ -> dUTP + Ammonium  (cytosol)
   Genes: BC20_RS12085 or WP_001234777.1
   Rhea 22683; KEGG R02325; MetaNetX MNXR97201

30. adenylate kinase (dUTP)
   AMP + dUTP <-> ADP + dUDP  (cytosol)
   Genes: 1005467.3.470_17.peg

31. Nucleoside-Diphosphate Kinase (ATP:dUDP), EC 2.7.4.6
   ATP + dUDP <-> ADP + dUTP  (cytosol)
   Genes: BC20_RS09700 or WP_000963837.1
   Rhea 28585; KEGG R02331; MetaNetX MNXR101938

32. ATP:dUMP Phosphotransferase, EC 3.2.1.18
   ATP + dUMP <-> ADP + dUDP  (cytosol)
   Genes: BC20_RS04365 or BC20_RS01930 or WP_001301691.1
   MetaNetX MNXR70065

33. UTPcytidine 5-phosphotransferase, EC 2.7.1.48
   Cytidine + UTP -> CMP + H+ + UDP  (cytosol)
   Genes: BC20_RS12080 or WP_001295424.1 or (WP_000808390.1 or BC20_RS08440)
   MetaNetX MNXR73672

34. Nucleoside-Diphosphate Kinase (ATP:UDP), EC 2.7.4.6
   ATP + UDP <-> ADP + UTP  (cytosol)
   Genes: 1005467.3.3169_16.peg
   Rhea 25101; KEGG R00156; MetaNetX MNXR101935

35. ribonucleoside-triphosphate reductase (UTP), EC 1.17.4.2
   Reduced thioredoxin + UTP -> dUTP + H2O + Oxidized thioredoxin  (cytosol)
   Genes: BC20_RS01250
   KEGG R02023; MetaNetX MNXR104079

36. Uridine triphosphate:AMP phosphotransferase, EC 2.7.4.10
   AMP + UTP <-> ADP + UDP  (cytosol)
   Genes: 1005467.3.470_17.peg
   MetaNetX MNXR73615

37. Ribonucleoside-Diphosphate Reductase (CDP), EC 1.17.4.1
   CDP + Reduced thioredoxin -> dCDP + H2O + Oxidized thioredoxin  (cytosol)
   Genes: BC20_RS11080 or (BC20_RS09075 and BC20_RS09080 and BC20_RS09070) or BC20_RS11085
   KEGG R02024; MetaNetX MNXR104064

38. Deoxyguanylate Kinase (dGMP:ATP), EC 2.7.4.12, 2.7.4.13, 2.7.4.8
   ATP + dGMP <-> ADP + dGDP  (cytosol)
   Genes: (BC20_RS04365 or BC20_RS01930 or WP_001301691.1) or (WP_001301691.1 or BC20_RS01930 or BC20_RS04365)
   Rhea 12700; KEGG R02090; MetaNetX MNXR97320

39. adenylate kinase (dGTP)
   AMP + dGTP <-> ADP + dGDP  (cytosol)
   Genes: 1005467.3.470_17.peg

40. Nucleoside-Diphosphate Kinase (ATP:dGDP), EC 2.7.4.6
   ATP + dGDP <-> ADP + dGTP  (cytosol)
   Genes: BC20_RS09700 or WP_000963837.1
   Rhea 27693; KEGG R01857; MetaNetX MNXR96118

41. Nucleoside triphosphate tripolyhydrolase, EC 3.1.5.1
   dGTP + H2O -> Deoxyguanosine + triphosphate(5-)  (cytosol)
   Genes: WP_000057080.1
   MetaNetX MNXR69563

42. adenylate kinase (Inorganic triphosphate), EC 2.7.4.3
   AMP + triphosphate(5-) <-> ADP + Diphosphate  (cytosol)
   Genes: WP_001220233.1 or BC20_RS22170
   MetaNetX MNXR480

43. Deoxyuridine Kinase (ATP:Deoxyuridine), EC 2.7.1.145, 2.7.1.21
   ATP + Deoxyuridine -> ADP + dUMP + H+  (cytosol)
   Genes: (BC20_RS16665 or WP_000068079.1) or WP_001173673.1
   Rhea 28209; KEGG R02099; MetaNetX MNXR97817

44. Thymidylate Synthase, EC 2.1.1.45
   dUMP + 5,10-Methylenetetrahydrofolate -> 7,8-Dihydrofolate + dTMP  (cytosol)
   Genes: 1005467.3.3476_20.peg
   KEGG R02101; MetaNetX MNXR104889

45. DTMP Kinase, EC 2.7.4.12, 2.7.4.13, 2.7.4.9
   ATP + dTMP -> ADP + dTDP  (cytosol)
   Genes: WP_001257004.1 or BC20_RS18265
   Rhea 13520; KEGG R02094; MetaNetX MNXR97804

46. adenylate kinase (dTTP)
   AMP + dTTP <-> ADP + dTDP  (cytosol)
   Genes: 1005467.3.470_17.peg

47. Nucleoside-Diphosphate Kinase (ATP:dTDP), EC 2.7.4.6
   ATP + dTDP <-> ADP + dTTP  (cytosol)
   Genes: BC20_RS09700 or WP_000963837.1
   Rhea 27685; KEGG R02093; MetaNetX MNXR101937

48. Deoxyuridine Phosphorylase, EC 2.4.2.1, 2.4.2.2, 2.4.2.3, 2.4.2.4
   Deoxyuridine + phosphate <-> 2-Deoxy-D-ribose 1-phosphate + uracil  (cytosol)
   Genes: BC20_RS00660 or WP_000224877.1
   Rhea 22827; KEGG R02484; MetaNetX MNXR97818

49. guanosine-5-triphosphate,3-diphosphate diphosphatase, EC 3.6.1.40
   Guanosine 3-diphosphate 5-triphosphate + H2O -> H+ + phosphate + Guanosine 3,5-bis(diphosphate)  (cytosol)
   Genes: WP_001295254.1 or BC20_RS03575
   MetaNetX MNXR69191

50. guanosine-3,5-bis(diphosphate) 3-diphosphatase, EC 3.1.7.2
   H2O + Guanosine 3,5-bis(diphosphate) -> GDP + Diphosphate  (cytosol)
   Genes: BC20_RS08535 or BC20_RS04355
   MetaNetX MNXR69771

51. Inosine hydrolase, EC 3.2.2.8
   H2O + Inosine -> Hypoxanthine + D-ribose  (cytosol)
   Genes: BC20_RS11400 or BC20_RS00450
   MetaNetX MNXR69281

52. Nucleoside-Diphosphate Kinase (ATP:GDP), EC 2.7.4.6
   ATP + GDP <-> ADP + GTP  (cytosol)
   Genes: BC20_RS09700 or WP_000963837.1
   Rhea 27689; KEGG R00330; MetaNetX MNXR96119

53. Nucleoside-Diphosphate Kinase (ATP:DIDP), EC 2.7.4.6
   ATP + dIDP <-> ADP + dITP(4-)  (cytosol)
   Genes: WP_000963837.1
   Rhea 30942; KEGG R03530; MetaNetX MNXR101934

54. ATP:nucleoside-phosphate phosphotransferase
   ATP + Nucleoside phosphate <-> ADP + Nucleoside diphosphate  (cytosol)
   Genes: WP_001301691.1 or BC20_RS01930 or BC20_RS04365

55. 5-Nucleotidase (dAMP), EC 3.1.3.5, 3.1.3.89
   dAMP(2-) + H2O -> 2-deoxyadenosine + phosphate  (cytosol)
   Genes: BC20_RS22140
   Rhea 29374; KEGG R02088; MetaNetX MNXR102036

56. Deoxyadenosine Deaminase, EC 3.5.4.4
   2-deoxyadenosine + H2O + H+ -> Deoxyinosine + Ammonium  (cytosol)
   Genes: WP_000567512.1 or BC20_RS14750
   Rhea 28193; KEGG R02556; MetaNetX MNXR97076

57. 5-Nucleotidase (AMP), EC 3.1.3.5
   AMP + H2O -> Adenosine + phosphate  (cytosol)
   Genes: BC20_RS22140
   Rhea 29378; KEGG R00183; MetaNetX MNXR102037

58. Adenosine Kinase, EC 2.7.1.20, 2.7.1.74
   Adenosine + ATP -> ADP + AMP + H+  (cytosol)
   Genes: WP_001269520.1 or BC20_RS23985
   Rhea 20827; KEGG R00185; MetaNetX MNXR95456

59. 5-Nucleotidase (dGMP), EC 3.1.3.5, 3.1.3.89
   dGMP + H2O -> Deoxyguanosine + phosphate  (cytosol)
   Genes: BC20_RS22140
   Rhea 29382; KEGG R01968; MetaNetX MNXR102038

60. 3, 5-Cyclic-Nucleotide Phosphodiesterase, EC 3.1.4.17, 3.1.4.35
   3,5-cyclic GMP(1-) + H2O -> GMP + H+  (cytosol)
   Genes: BC20_RS07290
   Rhea 16960; KEGG R01234; MetaNetX MNXR100078

61. Guanylate Kinase (GMP:ATP), EC 2.7.4.8
   ATP + GMP <-> ADP + GDP  (cytosol)
   Genes: (WP_001301691.1 or BC20_RS01930 or BC20_RS04365) or (WP_001301691.1 or BC20_RS01930 or BC20_RS04365)
   Rhea 20783; KEGG R00332; MetaNetX MNXR100144

62. guanylate kinase (GMPdATP), EC 2.7.4.8
   dATP + GMP <-> dADP + GDP  (cytosol)
   Genes: WP_001301691.1 or BC20_RS01930 or BC20_RS04365
   MetaNetX MNXR69139

63. adenylate kinase (dATP)
   AMP + dATP <-> ADP + dADP  (cytosol)
   Genes: 1005467.3.470_17.peg

64. Nucleoside-Diphosphate Kinase (ATP:dADP), EC 2.7.4.6
   ATP + dADP <-> ADP + dATP  (cytosol)
   Genes: BC20_RS09700 or WP_000963837.1
   Rhea 27677; KEGG R01137; MetaNetX MNXR101940

65. ATP:AMP Phosphotransferase Ec:2.7.4.11
   ATP + dAMP(2-) <-> ADP + dADP  (cytosol)
   Genes: WP_001220233.1 or BC20_RS22170
   MetaNetX MNXR68634

66. GMP Reductase, EC 1.7.1.7
   GMP + 2 H+ + NADPH -> IMP + NADP+ + Ammonium  (cytosol)
   Genes: 1005467.3.58.peg
   Rhea 17188; KEGG R01134; MetaNetX MNXR100382

67. Adenylosuccinate Synthase, EC 6.3.4.4
   L-aspartate + GTP + IMP -> N6-(1,2-Dicarboxyethyl)-AMP + GDP + 2 H+ + phosphate  (cytosol)
   Genes: 1005467.3.4996.peg
   Rhea 15756; KEGG R01135; MetaNetX MNXR95495

68. IMP Dehydrogenase, EC 1.1.1.205
   H2O + IMP + NAD+ -> H+ + NADH + Xanthosine 5-phosphate  (cytosol)
   Genes: 1005467.3.3158_19.peg
   Rhea 11711; KEGG R01130; MetaNetX MNXR100830

69. GMP Synthase, EC 6.3.5.2
   ATP + L-glutamine + H2O + Xanthosine 5-phosphate -> AMP + L-glutamate + GMP + 2 H+ + Diphosphate  (cytosol)
   Genes: 1005467.3.3159_17.peg
   Rhea 11683; KEGG R01231; MetaNetX MNXR100384

70. 5-Nucleotidase (GMP), EC 3.1.3.5
   GMP + H2O -> Guanosine + phosphate  (cytosol)
   Genes: BC20_RS22140
   Rhea 27717; KEGG R01227; MetaNetX MNXR100381

71. Guanosine ribohydrolase, EC 3.2.2.1
   Guanosine + H2O -> Guanine + D-ribose  (cytosol)
   Genes: BC20_RS11400 or BC20_RS00450
   MetaNetX MNXR69180

72. guanosine kinase, EC 2.7.1.73
   ATP + Guanosine -> ADP + GMP + H+  (cytosol)
   Genes: BC20_RS22155
   MetaNetX MNXR2817

73. Guanosine Aminohydrolase, EC 3.5.4.15
   Guanosine + H2O + H+ <-> Ammonium + xanthosine  (cytosol)
   Genes: BC20_RS12290
   KEGG R02145; MetaNetX MNXR105466

74. Xanthosine hydrolase, EC 3.2.2.8
   H2O + xanthosine -> D-ribose + Xanthine  (cytosol)
   Genes: BC20_RS11400 or BC20_RS00450
   MetaNetX MNXR70077

75. 5-Nucleotidase (XMP), EC 3.1.3.5
   H2O + Xanthosine 5-phosphate -> phosphate + xanthosine  (cytosol)
   Genes: BC20_RS22140
   Rhea 28533; KEGG R02719; MetaNetX MNXR102029

76. Ribonucleoside-Diphosphate Reductase (ADP), EC 1.17.4.1
   ADP + Reduced thioredoxin -> dADP + H2O + Oxidized thioredoxin  (cytosol)
   Genes: BC20_RS11080 or (BC20_RS09075 and BC20_RS09080 and BC20_RS09070) or BC20_RS11085
   KEGG R02017; MetaNetX MNXR104060

77. Ribonucleoside-Diphosphate Reductase (GDP), EC 1.17.4.1
   GDP + Reduced thioredoxin -> dGDP + H2O + Oxidized thioredoxin  (cytosol)
   Genes: BC20_RS11080 or (BC20_RS09080 and BC20_RS09070 and BC20_RS09075) or BC20_RS11085
   KEGG R02019; MetaNetX MNXR104062

78. Ribonucleoside-Diphosphate Reductase (UDP), EC 1.17.4.1
   Reduced thioredoxin + UDP -> dUDP + H2O + Oxidized thioredoxin  (cytosol)
   Genes: BC20_RS11080 or (BC20_RS09075 and BC20_RS09080 and BC20_RS09070) or BC20_RS11085
   KEGG R02018; MetaNetX MNXR104066

79. ribonucleoside-triphosphate reductase (ATP), EC 1.17.4.2
   ATP + Reduced thioredoxin -> dATP + H2O + Oxidized thioredoxin  (cytosol)
   Genes: BC20_RS01250
   KEGG R02014; MetaNetX MNXR104070

80. ribonucleoside-triphosphate reductase (GTP), EC 1.17.4.2
   GTP + Reduced thioredoxin -> dGTP + H2O + Oxidized thioredoxin  (cytosol)
   Genes: BC20_RS01250
   KEGG R02020; MetaNetX MNXR104073

81. Sulfate Adenylyltransferase, EC 2.7.7.4
   ATP + H+ + sulfate -> 5-adenylyl sulfate(2-) + Diphosphate  (cytosol)
   Genes: 1005467.3.3391_9.peg or 1005467.3.3392_10.peg
   KEGG R00529; MetaNetX MNXR104240

82. Adenylyl-Sulfate Kinase, EC 2.7.1.25
   5-adenylyl sulfate(2-) + ATP -> ADP + H+ + Phosphoadenosine phosphosulfate  (cytosol)
   Genes: 1005467.3.3390.peg
   Rhea 24155; KEGG R00509; MetaNetX MNXR95159

83. Thymidine Kinase (ATP:Thymidine), EC 2.7.1.145, 2.7.1.21
   ATP + Thymidine -> ADP + dTMP + H+  (cytosol)
   Genes: (WP_000068079.1 or BC20_RS16665) or WP_001173673.1
   KEGG R01567; MetaNetX MNXR104885

84. UMP Kinase, EC 2.7.4.14, 2.7.4.22, 2.7.4.4
   ATP + UMP <-> ADP + UDP  (cytosol)
   Genes: (BC20_RS22170 or WP_001220233.1) or (BC20_RS04365 or BC20_RS01930 or WP_001301691.1)
   KEGG R00158; MetaNetX MNXR105118

85. ITPcytidine 5-phosphotransferase, EC 2.7.4.14
   Cytidine + ITP(3-) -> CMP + H+ + IDP(3-)  (cytosol)
   Genes: (BC20_RS19995 or WP_000125016.1) or (WP_000808390.1 or BC20_RS08440)
   MetaNetX MNXR73711

86. Nucleoside-Diphosphate Kinase (ATP:IDP), EC 2.7.4.6
   ATP + IDP(3-) <-> ADP + ITP(3-)  (cytosol)
   Genes: BC20_RS09700 or WP_000963837.1
   Rhea 30350; KEGG R00722; MetaNetX MNXR101941

Genes: BC20_RS01355, WP_001065705.1, BC20_RS04080, 1005467.3.470_17.peg, WP_001220233.1, BC20_RS22170, BC20_RS07210, WP_000281680.1, BC20_RS03435, WP_001269520.1, BC20_RS23985, WP_000917117.1, BC20_RS07280, 1005467.3.3390.peg, 1005467.3.4996.peg, WP_001060244.1, BC20_RS12580, BC20_RS00340, BC20_RS01350, BC20_RS07290, BC20_RS08550, WP_000207678.1, BC20_RS06635, BC20_RS12080, WP_001295424.1, BC20_RS08440, WP_000808390.1, BC20_RS19995, WP_000125016.1, WP_000567512.1, BC20_RS14750, BC20_RS12085, WP_001234777.1, BC20_RS04365, BC20_RS01930, WP_001301691.1, WP_001257004.1, BC20_RS18265, BC20_RS16665, WP_000068079.1, WP_001173673.1, BC20_RS00660, WP_000224877.1, 1005467.3.58.peg, 1005467.3.3159_17.peg, BC20_RS11400, BC20_RS00450, BC20_RS22155, WP_001295254.1, BC20_RS03575, BC20_RS08100, BC20_RS08095, BC20_RS08090, 1005467.3.3158_19.peg, BC20_RS09700, WP_000963837.1, 1005467.3.3169_16.peg, BC20_RS22140, WP_000057080.1, BC20_RS08535, BC20_RS04355, BC20_RS11080, BC20_RS09075, BC20_RS09080, BC20_RS09070, BC20_RS11085, BC20_RS01250, 1005467.3.3391_9.peg, 1005467.3.3392_10.peg, 1005467.3.3476_20.peg, BC20_RS12290

Subsystem: Nucleotide interconversion